AGORA2 Escherichia coli 8 0416: Fatty acid oxidation
Organism: Escherichia coli 8 0416
21 reactions and 23 genes.

- Acetyl-CoA + Butanoyl-CoA <-> 3-Oxohexanoyl-CoA + Coenzyme A in the cytosol. acetyl-CoA C-acyltransferase (butanoyl-CoA) (r) (EC 2.3.1.16), encoded by (BF06_RS11550 or WP_000438736.1 or BF06_RS03735 or WP_000531969.1) or (BF06_RS11550 or BF06_RS03735 or WP_000656027.1 or BF06_RS09145).
- Acetyl-CoA + Hexanoyl-CoA (n-C6:0CoA) <-> 3-Oxooctanoyl-CoA + Coenzyme A in the cytosol. acetyl-CoA C-acyltransferase (hexanoyl-CoA) (r) (EC 2.3.1.16), encoded by WP_000531969.1 or BF06_RS03735 or WP_000438736.1 or BF06_RS11550.
- Acetyl-CoA + Octanoyl-CoA (n-C8:0CoA) <-> 3-Oxodecanoyl-CoA + Coenzyme A in the cytosol. acetyl-CoA C-acyltransferase (octanoyl-CoA) (r) (EC 2.3.1.16), encoded by WP_000531969.1 or WP_000438736.1 or BF06_RS03735 or BF06_RS11550.
- Acetyl-CoA + Decanoyl-CoA (n-C10:0CoA) <-> 3-Oxododecanoyl-CoA + Coenzyme A in the cytosol. acetyl-CoA C-acyltransferase (decanoyl-CoA) (r) (EC 2.3.1.16), encoded by WP_000531969.1 or BF06_RS03735 or WP_000438736.1 or BF06_RS11550.
- Acetyl-CoA + Dodecanoyl-CoA (n-C12:0CoA) <-> 3-Oxotetradecanoyl-CoA + Coenzyme A in the cytosol. acetyl-CoA C-acyltransferase (dodecanoyl-CoA) (r) (EC 2.3.1.16), encoded by WP_000438736.1 or BF06_RS03735 or WP_000531969.1 or BF06_RS11550.
- Acetyl-CoA + Tetradecanoyl-CoA (n-C14:0CoA) <-> 3-oxopalmitoyl-CoA(4-) + Coenzyme A in the cytosol. acetyl-CoA C-acyltransferase (tetradecanoyl-CoA) (r) (EC 2.3.1.16), encoded by WP_000531969.1 or WP_000438736.1 or BF06_RS03735 or BF06_RS11550.
- Water + O-Acylcarnitine <-> R total + L-Carnitine + proton in the cytosol. O-Acylcarnitine acylhydrolase, encoded by WP_000815433.1 or BF06_RS21395.
- L-Carnitine + crotonobetainyl-CoA <-> L-Carnitinyl-CoA + crotonobetaine in the cytosol. crotonobetainyl-CoA: carnitine CoA transferase (EC 2.8.3.21), encoded by BF06_RS25050.
- gamma-butyrobetainyl-CoA + Nicotinamide adenine dinucleotide <-> crotonobetainyl-CoA + proton + Nicotinamide adenine dinucleotide - reduced in the cytosol. Butyrobetainyl-CoA conversion to crotonobetainyl-CoA, no gene assigned.
- cis,cis-11,14-eicosadienoyl-CoA + Water -> Coenzyme A + Cis,Cis-11,14-Eicosadienoic Acid + proton in the cytosol. Acylcoa Hydrolase, Cis, Cis-11, 14-Eicosadienoyl Coenzyme A, encoded by BF06_RS23355 or BF06_RS12615.
- (13Z,16Z)-Docosadi-13,16-enoyl-CoA + Water <-> Coenzyme A + 13,16-Docosadienoic acid + 2 proton in the cytosol. (13Z,16Z)-Docosadi-13,16-enoyl-CoA hydrolase, encoded by BF06_RS12615 or BF06_RS23355.
- Water + Octanoyl-ACP (n-C8:0ACP) -> acyl carrier protein + proton + octanoate (n-C8:0) in the cytosol. fatty-acyl-ACP hydrolase (EC 3.1.2.21), encoded by BF06_RS23355 or BF06_RS12615.
- acyl carrier protein + Acetyl-CoA <-> Acetyl-ACP + Coenzyme A in the cytosol. Acetyl Coenzyme A Acp Transacylase (EC 2.3.1.38), encoded by (BF06_RS19300 or BF06_RS20150) and BF06_RS19320.
- Decanoyl-ACP (n-C10:0ACP) + Water <-> acyl carrier protein + caprate + proton in the cytosol. fatty-acyl-ACP hydrolase, encoded by BF06_RS23355 or BF06_RS12615.
- acyl carrier protein + Malonyl-CoA <-> Coenzyme A + Malonyl-[acyl-carrier protein] in the cytosol. Malonyl Coenzyme A-Acp Transacylase (EC 2.3.1.85), encoded by BF06_RS19315 or BF06_RS20145 or BF06_RS29055.
- (S)-3-Hydroxyacyl-CoA + Nicotinamide adenine dinucleotide <-> 3-Oxoacyl-CoA + proton + Nicotinamide adenine dinucleotide - reduced in the cytosol. (3S)-3-Hydroxyacyl-CoA:NAD+ oxidoreductase, encoded by BF06_RS11555 or BF06_RS03730.
- clupanodonyl CoA + Water -> clupanodonic acid + Coenzyme A + proton in the cytosol. Palmitoyl Coenzyme A Hydrolase (EC 3.1.2.2), encoded by BF06_RS12615 or BF06_RS23355.
- 11Z,14Z,17Z-Eicosatrienoyl Coenzyme A + Water -> 11,14,17-Eicosatrienoic acid + Coenzyme A + proton in the cytosol. Palmitoyl Coenzyme A Hydrolase (EC 3.1.2.2), encoded by BF06_RS23355 or BF06_RS12615.
- adrenyl coenzyme A + Water -> adrenic acid + Coenzyme A + proton in the cytosol. Palmitoyl Coenzyme A Hydrolase (EC 3.1.2.2), encoded by BF06_RS23355 or BF06_RS12615.
- O2 + Palmitoyl-CoA (n-C16:0CoA) + All-trans-Retinol -> Retinyl Palmitate + Coenzyme A + Water in the cytosol. Palmitoyl-CoA:retinol O-acyltransferase, encoded by BF06_RS11750 or WP_000086716.1 or WP_000582946.1.
- Water + leukotriene C4(2-) <-> L-glutamate + Leukotriene D4 in the cytosol. (5-Glutamyl)-Peptide:Amino-Acid 5-Glutamyltransferase Arachidonic Acid Metabolism (EC 3.4.19.14), encoded by WP_000568414.1.